One subsystem of metaCycRxns (SysBioChalmers/RAVEN), a genome-scale metabolic model of an organism or community that the file does not name: 7 reactions.

1. RXN-20535, EC 3.1.3.4
   1-acyl-2-(5Z,8Z,11Z,14Z)-eicosatetraenoyl-sn-glycero-3-phosphate(2-) + H2O => a 2-arachidonoyl-DAG + Phosphate
   Evidence: PMID 18812320

2. RXN-20522
   a 2-arachidonoyl-DAG + H2O => 2-Arachidonoylglycerol + Fatty-Acids + H+

3. RXN-20534, EC 3.1.4.3
   1-acyl-2-(5Z,8Z,11Z,14Z)-eicosatetraenoylphosphatidylcholine + H2O => a 2-arachidonoyl-DAG + Phosphocholine + H+

4. RXN-20529
   (2R)-3-hydroxy-2-[(5Z,8Z,11Z,14Z)-icosa-5,8,11,14-tetraenoyloxy]propyl phosphate + H2O => 2-Arachidonoylglycerol + Phosphate

5. RXN-20523, EC 3.1.4.11
   a 1-acyl-2-arachidonoyl-sn-glycero-3-phospho-D-myo-inositol 4,5-bisphosphate + H2O => a 2-arachidonoyl-DAG + Ins(1,4,5)P3 + H+

6. RXN-20521
   a 1-acyl-2-arachidonoyl-sn-glycero-3-phospho-D-myo-inositol 4,5-bisphosphate + H2O => 2-arachidonoyl-sn-glycero-3-phospho-D-myo-inositol 4,5-bisphosphate + Fatty-Acids + H+

7. RXN-20519, EC 3.1.4.11
   2-arachidonoyl-sn-glycero-3-phospho-D-myo-inositol 4,5-bisphosphate + H2O => 2-Arachidonoylglycerol + Ins(1,4,5)P3 + H+

Subsystem: 2-arachidonoylglycerol biosynthesis